# Biosynthesis of nucleotide sugars - Ruminococcus albus
KEGG pathway ral01250
Organism: Ruminococcus albus (Prokaryotes > Bacteria > Clostridia > Ruminococcus)
Genes are placed on KEGG's reference pathway by orthology. The organism may not use every step.
Only part of this genome's gene assignments is listed here.
Class: Pathway map

UDP-MurNAc biosynthesis, Fru-6P => UDP-MurNAc (module M00995, complete in this genome):
1. D-Fructose 6-phosphate => D-Glucosamine 6-phosphate. L-Glutamine + D-Fructose 6-phosphate <=> L-Glutamate + D-Glucosamine 6-phosphate (R00768, EC 2.6.1.16). Catalysed by glutamine---fructose-6-phosphate transaminase (isomerizing): Rumal_0142, Rumal_1123.
2. D-Glucosamine 6-phosphate => alpha-D-Glucosamine 1-phosphate. alpha-D-Glucosamine 1-phosphate <=> D-Glucosamine 6-phosphate (R02060, EC 5.4.2.10). Catalysed by phosphoglucosamine mutase: Rumal_2557.
3. alpha-D-Glucosamine 1-phosphate => N-Acetyl-alpha-D-glucosamine 1-phosphate. Acetyl-CoA + alpha-D-Glucosamine 1-phosphate <=> CoA + N-Acetyl-alpha-D-glucosamine 1-phosphate (R05332, EC 2.3.1.157). Catalysed by bifunctional UDP-N-acetylglucosamine pyrophosphorylase / glucosamine-1-phosphate N-acetyltransferase: Rumal_0589; glucosamine-1-phosphate N-acetyltransferase: Rumal_3614.
4. N-Acetyl-alpha-D-glucosamine 1-phosphate => UDP-N-acetyl-alpha-D-glucosamine. UTP + N-Acetyl-alpha-D-glucosamine 1-phosphate <=> Diphosphate + UDP-N-acetyl-alpha-D-glucosamine (R00416, EC 2.7.7.23). Catalysed by bifunctional UDP-N-acetylglucosamine pyrophosphorylase / glucosamine-1-phosphate N-acetyltransferase: Rumal_0589.
5. UDP-N-acetyl-alpha-D-glucosamine => UDP-N-acetyl-3-(1-carboxyvinyl)-D-glucosamine. Phosphoenolpyruvate + UDP-N-acetyl-alpha-D-glucosamine <=> UDP-N-acetyl-3-(1-carboxyvinyl)-D-glucosamine + Orthophosphate (R00660, EC 2.5.1.7). Catalysed by UDP-N-acetylglucosamine 1-carboxyvinyltransferase: Rumal_2567, Rumal_3054.
6. UDP-N-acetyl-3-(1-carboxyvinyl)-D-glucosamine => UDP-N-acetylmuramate. UDP-N-acetylmuramate + NAD+ <=> UDP-N-acetyl-3-(1-carboxyvinyl)-D-glucosamine + NADH + H+ (R03191, EC 1.3.1.98). Catalysed by UDP-N-acetylmuramate dehydrogenase: Rumal_0988. Alternatively: UDP-N-acetylmuramate + NADP+ <=> UDP-N-acetyl-3-(1-carboxyvinyl)-D-glucosamine + NADPH + H+ (R03192, EC 1.3.1.98). Catalysed by UDP-N-acetylmuramate dehydrogenase: Rumal_0988.

dTDP-L-Rha biosynthesis, Glc-1P => dTDP-L-Rha (module M00793, complete in this genome):
1. D-Glucose 1-phosphate => dTDP-glucose. dTTP + D-Glucose 1-phosphate <=> Diphosphate + dTDP-glucose (R02328, EC 2.7.7.24). Catalysed by glucose-1-phosphate thymidylyltransferase: Rumal_0407, Rumal_3853.
2. dTDP-glucose => dTDP-4-oxo-6-deoxy-D-glucose. dTDP-glucose <=> dTDP-4-oxo-6-deoxy-D-glucose + H2O (R06513, EC 4.2.1.46). Catalysed by dTDP-glucose 4,6-dehydratase: Rumal_0409, Rumal_3856.
3. dTDP-4-oxo-6-deoxy-D-glucose <=> dTDP-4-dehydro-beta-L-rhamnose (R06514, EC 5.1.3.13). Catalysed by dTDP-4-dehydrorhamnose 3,5-epimerase: Rumal_0408, Rumal_3854.
4. dTDP-4-dehydro-beta-L-rhamnose => dTDP-L-rhamnose. dTDP-L-rhamnose + NADP+ <=> dTDP-4-dehydro-beta-L-rhamnose + NADPH + H+ (R02777, EC 1.1.1.133). Catalysed by dTDP-4-dehydrorhamnose reductase: Rumal_0411, Rumal_3597, Rumal_3855.

UDP-Gal biosynthesis, Gal => UDP-Gal (module M00554, complete in this genome):
1. alpha-D-Galactose => alpha-D-Galactose 1-phosphate. ATP + alpha-D-Galactose <=> ADP + alpha-D-Galactose 1-phosphate (R01092, EC 2.7.1.6). Catalysed by galactokinase: Rumal_1610.
2. alpha-D-Galactose 1-phosphate => UDP-alpha-D-galactose. UDP-glucose + alpha-D-Galactose 1-phosphate <=> D-Glucose 1-phosphate + UDP-alpha-D-galactose (R00955, EC 2.7.7.12). Catalysed by UDPglucose--hexose-1-phosphate uridylyltransferase: Rumal_2095.

UDP-GlcA/GalA biosynthesis, UDP-Glc => UDP-GlcA => UDP-GalA (module M00999, complete in this genome):
1. UDP-glucose => UDP-glucuronate. UDP-glucose + H2O + 2 NAD+ <=> UDP-glucuronate + 2 NADH + 2 H+ (R00286, EC 1.1.1.22). Catalysed by UDPglucose 6-dehydrogenase: Rumal_0413, Rumal_3847.
2. UDP-glucuronate <=> UDP-D-galacturonate (R01385, EC 5.1.3.6). Catalysed by UDP-glucuronate 4-epimerase: Rumal_0412.

UDP-Glc biosynthesis, Glc => UDP-Glc (module M00549, partly present):
1. alpha-D-Glucose => alpha-D-Glucose 6-phosphate. ATP + alpha-D-Glucose <=> ADP + alpha-D-Glucose 6-phosphate (R01786, EC 2.7.1.2). Catalysed by glucokinase: Rumal_2867.
2. alpha-D-Glucose 6-phosphate => D-Glucose 1-phosphate. D-Glucose 1-phosphate <=> alpha-D-Glucose 6-phosphate (R00959, EC 5.4.2.2). Catalysed by phosphoglucomutase: Rumal_2924.
3. D-Glucose 1-phosphate => UDP-glucose. Reaction R00289.

UDP-L-FucNAc biosynthesis, UDP-GlcNAc => UDP-L-FucNAc (module M00923, partly present):
1. UDP-N-acetyl-alpha-D-glucosamine => UDP-2-acetamido-2,6-dideoxy-beta-L-arabino-hexos-4-ulose. UDP-N-acetyl-alpha-D-glucosamine <=> UDP-2-acetamido-2,6-dideoxy-beta-L-arabino-hexos-4-ulose + H2O (R09697, EC 4.2.1.115). Catalysed by UDP-N-acetylglucosamine 4,6-dehydratase: Rumal_3596.
2. UDP-2-acetamido-2,6-dideoxy-beta-L-arabino-hexos-4-ulose => UDP-2-acetamido-2,6-dideoxy-beta-L-lyxo-4-hexulose. Reaction R12553.
3. UDP-2-acetamido-2,6-dideoxy-beta-L-lyxo-4-hexulose => UDP-2-acetamido-2,6-dideoxy-beta-L-talose. Reaction R12552.
4. UDP-2-acetamido-2,6-dideoxy-beta-L-talose <=> UDP-N-acetyl-beta-L-fucosamine (R10676, EC 5.1.3.28). Catalysed by UDP-N-acetyl-L-fucosamine synthase: Rumal_3598.

GDP-Man biosynthesis, Fru-6P => GDP-Man (module M01000, partly present):
1. D-Fructose 6-phosphate <=> D-Mannose 6-phosphate. D-Mannose 6-phosphate <=> D-Fructose 6-phosphate (R00772, EC 5.3.1.8). Catalysed by mannose-6-phosphate isomerase: Rumal_2865.
2. D-Mannose 6-phosphate => D-Mannose 1-phosphate. Reaction R01818.
3. D-Mannose 1-phosphate => GDP-mannose. GTP + D-Mannose 1-phosphate <=> Diphosphate + GDP-mannose (R00885, EC 2.7.7.13). Catalysed by mannose-1-phosphate guanylyltransferase: Rumal_0402.

Further reactions:
  UDP-glucose <=> UDP-alpha-D-galactose (R00291, EC 5.1.3.2). Catalysed by UDP-glucose 4-epimerase: Rumal_0312, Rumal_1245.
  D-Glucose 1-phosphate => ADP-glucose. ATP + D-Glucose 1-phosphate <=> Diphosphate + ADP-glucose (R00948, EC 2.7.7.27). Catalysed by glucose-1-phosphate adenylyltransferase: Rumal_0250, Rumal_0251.
  alpha-D-Glucose 6-phosphate <=> D-Fructose 6-phosphate (R13199, EC 5.3.1.9). Catalysed by glucose-6-phosphate isomerase: Rumal_2138.
  D-Fructose => D-Fructose 6-phosphate. ATP + D-Fructose <=> ADP + D-Fructose 6-phosphate (R00760, EC 2.7.1.4). Catalysed by fructokinase: Rumal_0657.

Modules complete in this genome:
  UDP-Gal biosynthesis, Gal => UDP-Gal (M00554)
  dTDP-L-Rha biosynthesis, Glc-1P => dTDP-L-Rha (M00793)
  UDP-GlcNAc biosynthesis, prokaryotes, Fru-6P => UDP-GlcNAc (M00909)
  UDP-MurNAc biosynthesis, Fru-6P => UDP-MurNAc (M00995)
  UDP-GlcA/GalA biosynthesis, UDP-Glc => UDP-GlcA => UDP-GalA (M00999)
